D-Alanine metabolism in Agrobacterium fabrum str. C58
Subsystem of Agrobacterium_tumefaciens_str._C58_SEED_model (yw595/SEED), a genome-scale metabolic model of Agrobacterium fabrum str. C58. It holds 3 reactions and 5 genes.
The model file names no subsystems; reactions are grouped by the subsystem or pathway that their identifiers have in BiGG, VMH, KEGG or MetaCyc, so a group may be only a fragment of its pathway.

- L-Alanine <-> D-Alanine in the cytosol. L-Alanine racemase (EC 5.1.1.1), encoded by (peg.1095) or (peg.3133).
- 2-Oxoglutarate + D-Alanine <-> Pyruvate + D-Glutamate in the cytosol. D-Alanine:2-oxoglutarate aminotransferase (EC 2.6.1.21), encoded by (peg.2522) or (peg.5143).
- ATP + 2 D-Alanine -> ADP + Phosphate + H+ + Ala-Ala in the cytosol. D-AlanineD-Alanine ligase (ADP-forming) (EC 6.3.2.4), encoded by peg.2102.